One subsystem of AGORA2 Escherichia coli KTE228, a genome-scale metabolic model of Escherichia coli KTE228, version 2.01: 12 reactions and 23 genes.

- L-cysteinylglycine + H2O => L-cysteine + Glycine in the cytosol. Alanyl Aminopeptidase (Cys-Gly) (EC 3.4.11.1, 3.4.11.2, 3.4.11.23, 3.4.13.-, 3.4.13.18), encoded by (A17U_RS05245 or WP_001018194.1) or A17U_RS06925 or A17U_RS16905 or A17U_RS01270 or A17U_RS04780 or A17U_RS01815 or (WP_000133560.1 or A17U_RS16025) or (A17U_RS01815 or A17U_RS06385).
- ATP + L-cysteine + L-glutamate => ADP + gamma-L-Glutamyl-L-cysteine + H+ + phosphate in the cytosol. Gamma-Glutamylcysteine Synthetase (EC 6.3.2.2), encoded by WP_001547156.1 or WP_000611791.1 or A17U_RS15280.
- ATP + gamma-L-Glutamyl-L-cysteine + Glycine => ADP + Reduced glutathione + H+ + phosphate in the cytosol. Glutathione Synthetase (EC 6.3.2.3), encoded by WP_000593273.1 or A17U_RS13725.
- 15(S)-HPETE(1-) + 2 Reduced glutathione <=> Oxidized glutathione + H2O + (15S)-15-Hydroxy-5,8,11-cis-13-trans-eicosatetraenoate in the cytosol. Glutathione: 15-HPETE oxidoreductase, encoded by WP_001154187.1 or A17U_RS20200.
- 2 Reduced glutathione + NADP+ <=> Oxidized glutathione + H+ + NADPH in the cytosol. glutathione disulfide reductase (EC 1.8.1.7), encoded by A17U_RS10785.
- 2 Reduced glutathione + Hydrogen peroxide => Oxidized glutathione + 2 H2O in the cytosol. Glutathione Peroxidase (EC 1.11.1.9), encoded by (WP_001154187.1 or A17U_RS20200) or (WP_001154187.1 or A17U_RS20200).
- (gamma-Glutamylcysteine)n-glycine + Reduced glutathione <=> [Glu(-Cys)]n+1-Gly + Glycine in the cytosol. Glutathione:poly(4-glutamyl-cysteinyl)glycine 4-glutamylcysteinyltransferase, encoded by WP_000595115.1.
- 5-oxoprolinate + ATP + 2 H2O => ADP + L-glutamate + H+ + phosphate in the cytosol. 5-Oxoproline Amidohydrolase (ATP-Hydrolysing) (Ir) (EC 3.5.2.9), encoded by A17U_RS13770 or WP_000105566.1.
- L-3-Cyanoalanine + L-glutamate + H+ <=> gamma-Glutamyl-beta-cyanoalanine + H2O in the cytosol. (5-Glutamyl)-peptide:amino-acid 5-glutamyltransferase (EC 2.3.2.2), encoded by A17U_RS11160.
- L-3-Cyanoalanine + L-glutamate + 2 H+ => gamma-Glutamyl-3-aminopropiononitrile + CO2 + H2O in the cytosol. (5-Glutamyl)-peptide:amino-acid 5-glutamyltransferase (EC 2.3.2.2), encoded by A17U_RS11160.
- L-cysteinylglycine + L-glutamate => Reduced glutathione + H2O in the cytosol. Gamma-glutamyltransferase (EC 2.3.2.2), encoded by A17U_RS11160.
- N1,N8-Bis(glutathionyl)spermidine + Hydroperoxide <=> H2O + ROH + Trypanothione disulfide in the cytosol. trypanothione:hydroperoxide oxidoreductase, encoded by WP_001068682.1.

Genes: A17U_RS11160, A17U_RS05245, WP_001018194.1, A17U_RS06925, A17U_RS16905, A17U_RS01270, A17U_RS04780, A17U_RS01815, WP_000133560.1, A17U_RS16025, A17U_RS06385, WP_001547156.1, WP_000611791.1, A17U_RS15280, WP_001154187.1, A17U_RS20200, A17U_RS10785, WP_000593273.1, A17U_RS13725, A17U_RS13770, WP_000105566.1, WP_000595115.1, WP_001068682.1

Subsystem: Glutathione metabolism